Cardiolipin Biosynthesis CL(14:0/14:0/i-14:0/a-15:0) (SMP0273601)

Organism: Mus musculus
Category: Metabolite Pathway / Metabolic

Summary
Cardiolipin (CL) is an important component of the inner mitochondrial membrane where it constitutes about 20% of the total lipid composition. It is essential for the optimal function of numerous enzymes that are involved in mitochondrial energy metabolism (Wikipedia). Cardiolipin biosynthesis occurs mainly in the mitochondria, but there also exists an alternative synthesis route for CDP-diacylglycerol that takes place in the endoplasmic reticulum. This second route may supplement this pathway. All membrane-localized enzymes are coloured dark green in the image. First, dihydroxyacetone phosphate (or glycerone phosphate) from glycolysis is used by the cytosolic enzyme glycerol-3-phosphate dehydrogenase [NAD(+)] to synthesize sn-glycerol 3-phosphate. Second, the mitochondrial outer membrane enzyme glycerol-3-phosphate acyltransferase esterifies an acyl-group to the sn-1 position of sn-glycerol 3-phosphate to form 1-acyl-sn-glycerol 3-phosphate (lysophosphatidic acid or LPA). Third, the enzyme 1-acyl-sn-glycerol-3-phosphate acyltransferase converts LPA into phosphatidic acid (PA or 1,2-diacyl-sn-glycerol 3-phosphate) by esterifying an acyl-group to the sn-2 position of the glycerol backbone. PA is then transferred to the inner mitochondrial membrane to continue cardiolipin synthesis. Fourth, magnesium-dependent phosphatidate cytidylyltransferase catalyzes the conversion of PA into CDP-diacylglycerol. Fifth, CDP-diacylglycerol--glycerol-3-phosphate 3-phosphatidyltransferase synthesizes phosphatidylglycerophosphate (PGP). Sixth, phosphatidylglycerophosphatase and protein-tyrosine phosphatase dephosphorylates PGP to form phosphatidylglycerol (PG). Last, cardiolipin synthase catalyzes the synthesis of cardiolipin by transferring a phosphatidyl group from a second CDP-diacylglycerol to PG. It requires a divalent metal cation cofactor.

Reactions among these elements
1. Dihydroxyacetone phosphate + NADH => Glycerol 3-phosphate + NAD; catalysed by Glycerol-3-phosphate dehydrogenase [NAD(+)], cytoplasmic (Gpd1)
2. CDP-DG(14:0/14:0) + Glycerol 3-phosphate => PGP(14:0/14:0) + Cytidine monophosphate; catalysed by CDP-diacylglycerol--glycerol-3-phosphate 3-phosphatidyltransferase, mitochondrial
3. Tetradecanoyl-CoA  + Glycerol 3-phosphate => Coenzyme A + LysoPA(14:0/0:0); catalysed by Glycerol-3-phosphate acyltransferase (Gpam), glycerol-3-phosphate acyltransferase
4. LysoPA(14:0/0:0) + Tetradecanoyl-CoA  => Coenzyme A + PA(14:0/14:0); catalysed by 1-Acyl-sn-glycerol-3-phosphate acyltransferase epsilon

Proteins
Glycerol-3-phosphate dehydrogenase [NAD(+)], cytoplasmic (Gpd1, P13707); Glycerol-3-phosphate dehydrogenase [NAD(+)], cytoplasmic (Gpd1, Q5DTS5); 1-Acyl-sn-glycerol-3-phosphate acyltransferase epsilon (Agpat5, Q9D1E8); 1-acyl-sn-glycerol-3-phosphate acyltransferase epsilon (Agpat5, Q8CGN6); Phosphatidate cytidylyltransferase 2 (Cds2, Q99L43); Phosphatidate cytidylyltransferase 2 (Cds2, Q6NSU1); CDP-diacylglycerol--glycerol-3-phosphate 3-phosphatidyltransferase, mitochondrial (Pgs1, Q8BHF7); CDP-diacylglycerol--glycerol-3-phosphate 3-phosphatidyltransferase, mitochondrial (Pgs1, Q8R4R7); Phosphatidylglycerophosphatase and protein-tyrosine phosphatase 1 (Ptpmt1, Q66GT5); Phosphatidylglycerophosphatase and protein-tyrosine phosphatase 1 (Ptpmt1, Q9D622); Glycerol-3-phosphate acyltransferase; Cardiolipin synthase

Genes in the diagram
Gpam, Crls1

Metabolites
CDP-DG(14:0/14:0); CDP-DG(i-14:0/a-15:0); Coenzyme A; Cytidine monophosphate; Cytidine triphosphate; Dihydroxyacetone phosphate; Glycerol 3-phosphate; Hydrogen Ion; LysoPA(14:0/0:0); NAD; NADH; PA(14:0/14:0); PG(16:0/16:0); PGP(14:0/14:0); Phosphate; Pyrophosphate; Tetradecanoyl-CoA ; Water

References
PMID 3027100, PMID 3755721, PMID 3015943, PMID 1721057, PMID 16682971, PMID 16141072